Andres (Talon-Jost/SynCom): 4,5-dichlorocatechol degradation
Organism: an organism or community that the file does not name
24 reactions and 21 genes.

reaction | equation | compartment | EC | gene rule | PMID
rxn02970_c0: 2-Chloro-2,5-dihydro-5-oxofuran-2-acetate lyase (decyclizing) | 2-Chloro-5-oxo-2,5-dihydrofuran-2-acetate <=> H+ + 3-Chloro-cis,cis-muconate | cytosol | 5.5.1.7 | gnl_DSMZ_unitig_0_quiver_consensus_4489584_4488469 | -
rxn06910_c0: rxn06910 | 3-Chloro-cis,cis-muconate <=> 4-Carboxymethylenebut-2-en-4-olide + Cl- | cytosol | 5.5.1.7 | gnl_DSMZ_unitig_0_quiver_consensus_4489584_4488469 | -
rxn03693_c0: rxn03693 | Cl- + trans-2-Chlorodienelactone <=> 2,5-Dichloro-cis,cis-muconate | cytosol | 5.5.1.7 | gnl_DSMZ_unitig_0_quiver_consensus_4489584_4488469 | -
rxn04649_c0: 2-chloro-2,5-dihydro-5-oxofuran-2-acetate lyase | 2,3,5-Trichloro-cis,cis-muconate <=> Cl- + 2,5-Dichloro-carboxymethylenebut-2-en-4-olide | cytosol | 5.5.1.7 | gnl_DSMZ_unitig_0_quiver_consensus_4489584_4488469 | -
rxn07169_c0: 2-chloro-2,5-dihydro-5-oxofuran-2-acetate lyase (decyclizing) | 2-Chloro-cis,cis-muconate <=> Cl- + trans-4-Carboxymethylenebut-2-en-4-olide | cytosol | 5.5.1.7 | gnl_DSMZ_unitig_0_quiver_consensus_4489584_4488469 | -
rxn15997_c0: 2,3,5-trichlorodienelactone lyase (decyclizing) | Tetrachloro-cis,cis-muconate <=> Cl- + 2,3,5-Trichlorodienelactone | cytosol | 5.5.1.7 | gnl_DSMZ_unitig_0_quiver_consensus_4489584_4488469 | -
rxn16079_c0: chloromuconate cycloisomerase | 3,5-Dichloro-2-methylmuconolactone <=> H+ + Cl- + 3-Chloro-2-methyldienelactone | cytosol | 5.5.1.7 | gnl_DSMZ_unitig_0_quiver_consensus_4489584_4488469 | -
rxn16083_c0: chloromuconate cycloisomerase | 3,5-Dichloro-2-methylmuconate <=> Cl- + 2-Chloro-5-methyl-cis-dienelactone | cytosol | 5.5.1.7 | gnl_DSMZ_unitig_0_quiver_consensus_4489584_4488469 | -
rxn16084_c0: dienelactone hydrolase | H2O + 2-Chloro-5-methyl-cis-dienelactone => H+ + 2-Chloro-5-methylmaleylacetate | cytosol | 3.1.1.45 | - | -
rxn16082_c0: dienelactone hydrolase | H2O + 3-Chloro-2-methyldienelactone => H+ + 3-Chloro-2-methylmaleylacetate | cytosol | 3.1.1.45 | - | -
rxn15998_c0: 2,3,5-trichlorodienelactone lactonohydrolase | H2O + 2,3,5-Trichlorodienelactone => H+ + 2,3,5-Trichloromaleylacetate | cytosol | 3.1.1.45 | - | -
rxn04653_c0: 4-carboxymethylenebut-2-en-4-olide lactonohydrolase | H2O + trans-4-Carboxymethylenebut-2-en-4-olide => H+ + Maleylacetate | cytosol | 3.1.1.45 | - | -
rxn02141_c0: 3-oxoadipate:NAD+ oxidoreductase | H+ + NADH + Maleylacetate => NAD + 3-Oxoadipate | cytosol | 1.3.1.32 | gnl_DSMZ_unitig_0_quiver_consensus_1266793_1265372 or gnl_DSMZ_unitig_0_quiver_consensus_1271623_1270190 or gnl_DSMZ_unitig_0_quiver_consensus_2336076_2337554 or gnl_DSMZ_unitig_0_quiver_consensus_240754_242169 or gnl_DSMZ_unitig_0_quiver_consensus_2675802_2677316 or gnl_DSMZ_unitig_0_quiver_consensus_3129301_3130752 or gnl_DSMZ_unitig_0_quiver_consensus_3474543_3475964 or gnl_DSMZ_unitig_0_quiver_consensus_3929091_3930542 or gnl_DSMZ_unitig_0_quiver_consensus_398718_397255 or gnl_DSMZ_unitig_0_quiver_consensus_4062040_4060589 or gnl_DSMZ_unitig_0_quiver_consensus_4098407_4096932 or gnl_DSMZ_unitig_0_quiver_consensus_4192404_4190944 or gnl_DSMZ_unitig_0_quiver_consensus_4339104_4340543 or gnl_DSMZ_unitig_0_quiver_consensus_4456542_4457891 or gnl_DSMZ_unitig_0_quiver_consensus_5575893_5574460 or gnl_DSMZ_unitig_0_quiver_consensus_5932829_5931387 or gnl_DSMZ_unitig_0_quiver_consensus_6231957_6233459 or gnl_DSMZ_unitig_0_quiver_consensus_6529508_6530965 or gnl_DSMZ_unitig_0_quiver_consensus_6859512_6858040 or gnl_DSMZ_unitig_0_quiver_consensus_839533_840981 | -
rxn02142_c0: 3-oxoadipate:NADP+ oxidoreductase | H+ + NADPH + Maleylacetate => NADP + 3-Oxoadipate | cytosol | 1.3.1.32 | gnl_DSMZ_unitig_0_quiver_consensus_1266793_1265372 or gnl_DSMZ_unitig_0_quiver_consensus_1271623_1270190 or gnl_DSMZ_unitig_0_quiver_consensus_2336076_2337554 or gnl_DSMZ_unitig_0_quiver_consensus_240754_242169 or gnl_DSMZ_unitig_0_quiver_consensus_2675802_2677316 or gnl_DSMZ_unitig_0_quiver_consensus_3129301_3130752 or gnl_DSMZ_unitig_0_quiver_consensus_3474543_3475964 or gnl_DSMZ_unitig_0_quiver_consensus_3929091_3930542 or gnl_DSMZ_unitig_0_quiver_consensus_398718_397255 or gnl_DSMZ_unitig_0_quiver_consensus_4062040_4060589 or gnl_DSMZ_unitig_0_quiver_consensus_4098407_4096932 or gnl_DSMZ_unitig_0_quiver_consensus_4192404_4190944 or gnl_DSMZ_unitig_0_quiver_consensus_4339104_4340543 or gnl_DSMZ_unitig_0_quiver_consensus_4456542_4457891 or gnl_DSMZ_unitig_0_quiver_consensus_5575893_5574460 or gnl_DSMZ_unitig_0_quiver_consensus_5932829_5931387 or gnl_DSMZ_unitig_0_quiver_consensus_6231957_6233459 or gnl_DSMZ_unitig_0_quiver_consensus_6529508_6530965 or gnl_DSMZ_unitig_0_quiver_consensus_6859512_6858040 or gnl_DSMZ_unitig_0_quiver_consensus_839533_840981 | -
rxn07908_c0: 5-fluoromuconolactone lactonohydrolase | H2O + 5-Fluoromuconolactone <=> 2 H+ + Maleylacetate + F- | cytosol | 3.1.1.45 | - | -
rxn07909_c0: 4-fluoromuconolactone lactonohydrolase | H2O + 4-Fluoromuconolactone <=> 2 H+ + Maleylacetate + F- | cytosol | 3.1.1.45 | - | -
rxn04650_c0: 4-carboxymethylenebut-2-en-4-olide lactonohydrolase | H2O + 2,5-Dichloro-carboxymethylenebut-2-en-4-olide => H+ + 2,5-Dichloro-4-oxohex-2-enedioate | cytosol | 3.1.1.45 | - | -
rxn02747_c0: 4-Carboxymethylenebut-2-en-4-olide lactonohydrolase | H2O + 4-Carboxymethylenebut-2-en-4-olide => H+ + Maleylacetate | cytosol | 3.1.1.45 | - | -
rxn03612_c0: 4-Methylmuconolactone lyase (decyclizing) | 4-Methylmuconolactone <=> H+ + 3-Methyl-cis,cis-muconate | cytosol | 5.5.1.1 | gnl_DSMZ_unitig_0_quiver_consensus_4489584_4488469 | -
rxn03800_c0: Protoanemonin lactonohydrolase | H2O + Protoanemonin => H+ + cis-Acetylacrylate | cytosol | 3.1.1.45 | - | -
rxn03801_c0: rxn03801 | H2O + cis-2-Chlorodienelactone => H+ + 2-Chloromaleylacetate | cytosol | 3.1.1.45 | - | -
rxn07907_c0: 5-fluoromuconolactone lyase (decyclizing) | H+ + 2-Fluoro-cis,cis-muconate => 5-Fluoromuconolactone | cytosol | 5.5.1.7 | gnl_DSMZ_unitig_0_quiver_consensus_4489584_4488469 | -
rxn16077_c0: chloromuconate chloromuconate | H+ + 3,5-Dichloro-2-methylmuconate <=> 3,5-Dichloro-2-methylmuconolactone | cytosol | 5.5.1.7 | gnl_DSMZ_unitig_0_quiver_consensus_4489584_4488469 | -
rxn16086_c0: maleylacetate reductase | H+ + NADH + 5-Methylmaleylacetate => NAD + 2-Methyl-3-oxoadipate | cytosol | 1.3.1.32 | gnl_DSMZ_unitig_0_quiver_consensus_1266793_1265372 or gnl_DSMZ_unitig_0_quiver_consensus_1271623_1270190 or gnl_DSMZ_unitig_0_quiver_consensus_2336076_2337554 or gnl_DSMZ_unitig_0_quiver_consensus_240754_242169 or gnl_DSMZ_unitig_0_quiver_consensus_2675802_2677316 or gnl_DSMZ_unitig_0_quiver_consensus_3129301_3130752 or gnl_DSMZ_unitig_0_quiver_consensus_3474543_3475964 or gnl_DSMZ_unitig_0_quiver_consensus_3929091_3930542 or gnl_DSMZ_unitig_0_quiver_consensus_398718_397255 or gnl_DSMZ_unitig_0_quiver_consensus_4062040_4060589 or gnl_DSMZ_unitig_0_quiver_consensus_4098407_4096932 or gnl_DSMZ_unitig_0_quiver_consensus_4192404_4190944 or gnl_DSMZ_unitig_0_quiver_consensus_4339104_4340543 or gnl_DSMZ_unitig_0_quiver_consensus_4456542_4457891 or gnl_DSMZ_unitig_0_quiver_consensus_5575893_5574460 or gnl_DSMZ_unitig_0_quiver_consensus_5932829_5931387 or gnl_DSMZ_unitig_0_quiver_consensus_6231957_6233459 or gnl_DSMZ_unitig_0_quiver_consensus_6529508_6530965 or gnl_DSMZ_unitig_0_quiver_consensus_6859512_6858040 or gnl_DSMZ_unitig_0_quiver_consensus_839533_840981 | -

Genes: gnl_DSMZ_unitig_0_quiver_consensus_1266793_1265372, gnl_DSMZ_unitig_0_quiver_consensus_1271623_1270190, gnl_DSMZ_unitig_0_quiver_consensus_2336076_2337554, gnl_DSMZ_unitig_0_quiver_consensus_240754_242169, gnl_DSMZ_unitig_0_quiver_consensus_2675802_2677316, gnl_DSMZ_unitig_0_quiver_consensus_3129301_3130752, gnl_DSMZ_unitig_0_quiver_consensus_3474543_3475964, gnl_DSMZ_unitig_0_quiver_consensus_3929091_3930542, gnl_DSMZ_unitig_0_quiver_consensus_398718_397255, gnl_DSMZ_unitig_0_quiver_consensus_4062040_4060589, gnl_DSMZ_unitig_0_quiver_consensus_4098407_4096932, gnl_DSMZ_unitig_0_quiver_consensus_4192404_4190944, gnl_DSMZ_unitig_0_quiver_consensus_4339104_4340543, gnl_DSMZ_unitig_0_quiver_consensus_4456542_4457891, gnl_DSMZ_unitig_0_quiver_consensus_5575893_5574460, gnl_DSMZ_unitig_0_quiver_consensus_5932829_5931387, gnl_DSMZ_unitig_0_quiver_consensus_6231957_6233459, gnl_DSMZ_unitig_0_quiver_consensus_6529508_6530965, gnl_DSMZ_unitig_0_quiver_consensus_6859512_6858040, gnl_DSMZ_unitig_0_quiver_consensus_839533_840981, gnl_DSMZ_unitig_0_quiver_consensus_4489584_4488469